Linoleic acid metabolism in Capnocytophaga ochracea (strain ATCC 27872 / DSM 7271 / JCM 12966 / VPI 2845)
Subsystem of Path2Models BMID000000141193, a genome-scale metabolic model of Capnocytophaga ochracea (strain ATCC 27872 / DSM 7271 / JCM 12966 / VPI 2845). It holds 1 reaction and 1 gene.
The model assigns no subsystems; reactions are grouped by the KEGG pathway of their KEGG reaction, so a group may be only a fragment of its pathway. Arrows are two-way because the pipeline did not curate directions.

1. Phosphatidylcholine 2-acylhydrolase (MNXR48787_i), EC 3.1.1.4
   linoleate + 1-acylglycerophosphocholine <-> a 1,2-diacyl-sn-glycero-3-phosphocholine + H2O  (intracellular)
   Genes: COCH_RS10995
   KEGG R07064